Path2Models BMID000000141188: Sulfur metabolism
Organism: Campylobacter lari (strain RM2100 / D67 / ATCC BAA-1060)
7 reactions and 9 genes.
The model assigns no subsystems; reactions are grouped by the KEGG pathway of their KEGG reaction, so a group may be only a fragment of its pathway. Arrows are two-way because the pipeline did not curate directions.

- H(+) + 3'-phosphoadenosine-5'-phosphosulfate + ADP ⇌ adenosine 5'-phosphosulfate + ATP in the intracellular. ATP:adenylylsulfate 3'-phosphotransferase (EC 2.7.1.25), encoded by Cla_0317 or Cla_0158 or MetaCyc_GH7X_316_MONOMER.
- H(+) + ATP + sulfate ⇌ diphosphate(3-) + adenosine 5'-phosphosulfate in the intracellular. ATP:sulfate adenylyltransferase (EC 2.7.7.4), encoded by Cla_0243 or MetaCyc_GH7X_243_MONOMER.
- H2O + 3'-phosphoadenosine-5'-phosphosulfate ⇌ adenosine 5'-phosphosulfate + phosphate in the intracellular. 3'-Phospho-5'-adenylyl sulfate 3'-phosphohydrolase (EC 3.1.3.7), encoded by Cla_0158 or Cla_0317.
- H(+) + sulfate + ADP ⇌ adenosine 5'-phosphosulfate + phosphate in the intracellular. ADP:sulfate adenylyltransferase (EC 2.7.7.5), encoded by Cla_0243.
- H2O + adenosine 5'-phosphosulfate ⇌ 2 H(+) + AMP + sulfate in the intracellular. Adenylylsulfate sulfohydrolase (EC 3.6.2.1), encoded by Cla_0243.
- acetate + L-cysteine zwitterion ⇌ O-acetyl-L-serine zwitterion + hydrogen sulfide in the intracellular. O3-acetyl-L-serine:hydrogen-sulfide 2-amino-2-carboxyethyltransferase (EC 2.5.1.47, 2.5.1.49, 2.5.1.65, 4.2.99.8), encoded by Cla_1224 or MetaCyc_GH7X_1222_MONOMER.
- CoA + O-acetyl-L-serine zwitterion ⇌ acetyl-CoA(4-) + L-serine in the intracellular. acetyl-CoA:L-serine O-acetyltransferase (EC 2.3.1.30), encoded by Cla_0747 or MetaCyc_GH7X_746_MONOMER.

Genes: Cla_0243, MetaCyc_GH7X_243_MONOMER, Cla_0317, Cla_0158, MetaCyc_GH7X_316_MONOMER, Cla_1224, MetaCyc_GH7X_1222_MONOMER, Cla_0747, MetaCyc_GH7X_746_MONOMER